Pyrimidine metabolism in Limosilactobacillus oris DSM 4864
Subsystem of Lactobacillus oris DSM 4864 (Tjmoutinho/Lactobacillus), a genome-scale metabolic model of Limosilactobacillus oris DSM 4864. It holds 41 reactions and 37 genes.
The model file names no subsystems; reactions are grouped by the subsystem or pathway that their identifiers have in BiGG, VMH, KEGG or MetaCyc, so a group may be only a fragment of its pathway.

- ATP + CMP + H+ <=> ADP + CDP in the cytosol. ATP:CMP phosphotransferase (EC 2.7.4.14, 2.7.4.25), encoded by 1423779_._3_._peg_._249.
- CDP + trdrd => H2O + dCDP + trdox in the cytosol. 2'-Deoxycytidine diphosphate:oxidized-thioredoxin 2'-oxidoreductase (EC 1.17.4.1), encoded by 1423779_._3_._peg_._318 and 1423779_._3_._peg_._806 and 1423779_._3_._peg_._807.
- ATP + dCDP <=> ADP + dCTP in the cytosol. ATP:dCDP phosphotransferase (EC 2.7.4.6), encoded by 1423779_._3_._peg_._939.
- ATP + H+ + dCMP <=> ADP + dCDP in the cytosol. ATP:dCMP phosphotransferase (EC 2.7.4.14, 2.7.4.25), encoded by 1423779_._3_._peg_._249.
- NADPH + H+ + trdox <=> NADP + trdrd in the cytosol. NADPH:oxidized-thioredoxin oxidoreductase (EC 1.6.4.5, 1.8.1.9), encoded by 1423779_._3_._peg_._1316 or 1423779_._3_._peg_._850.
- CTP + trdrd => H2O + dCTP + trdox in the cytosol. 2'-Deoxyuridine 5'-triphosphate:oxydized-thioredoxin 2'-oxidoreductase (EC 1.17.4.2), encoded by 1423779_._3_._peg_._1153.
- UTP + trdrd => H2O + dUTP + trdox in the cytosol. 2'-Deoxyuridine 5'-triphosphate:oxydized-thioredoxin 2'-oxidoreductase (EC 1.17.4.2), encoded by 1423779_._3_._peg_._1153.
- ATP + dUDP <=> ADP + dUTP in the cytosol. ATP:dUDP phosphotransferase (EC 2.7.4.6), encoded by 1423779_._3_._peg_._939.
- H2O + dUTP => PPi + 2 H+ + dUMP in the cytosol. dUTP nucleotidohydrolase (EC 3.6.1.19, 3.6.1.23), encoded by 1423779_._3_._peg_._780.
- ATP + Deoxyuridine <=> ADP + H+ + dUMP in the cytosol. ATP:deoxyuridine 5'-phosphotransferase (EC 2.7.1.21), encoded by 1423779_._3_._peg_._927.
- ATP + H+ + dUMP <=> ADP + dUDP in the cytosol. ATP:dUMP phosphotransferase (EC 2.7.4.4, 2.7.4.9), encoded by 1423779_._3_._peg_._1648 or 1423779_._3_._peg_._1975.
- 5-10-Methylenetetrahydrofolate + dUMP => dTMP + Dihydrofolate in the cytosol. 5,10-Methylenetetrahydrofolate:dUMP C-methyltransferase (EC 2.1.1.45), encoded by 1423779_._3_._peg_._241.
- ATP + Thymidine <=> ADP + H+ + dTMP in the cytosol. ATP:thymidine 5'-phosphotransferase (EC 2.7.1.21), encoded by 1423779_._3_._peg_._927.
- ATP + H+ + dTMP <=> ADP + dTDP in the cytosol. ATP:dTMP phosphotransferase (EC 2.7.4.12, 2.7.4.13, 2.7.4.9), encoded by 1423779_._3_._peg_._814.
- ATP + dTDP <=> ADP + TTP in the cytosol. ATP:dTDP phosphotransferase (EC 2.7.4.6), encoded by 1423779_._3_._peg_._939.
- UDP + trdrd => H2O + dUDP + trdox in the cytosol. 2'-Deoxyuridine 5'-diphosphate:oxidized-thioredoxin 2'-oxidoreductase (EC 1.17.4.1), encoded by 1423779_._3_._peg_._318 and 1423779_._3_._peg_._806 and 1423779_._3_._peg_._807.
- ATP + CDP <=> ADP + CTP in the cytosol. ATP:CDP phosphotransferase (EC 2.7.4.6), encoded by 1423779_._3_._peg_._939.
- ATP + NH3 + UTP <=> ADP + Phosphate + CTP + 2 H+ in the cytosol. UTP:ammonia ligase(ADP-forming) (EC 6.3.4.2), encoded by 1423779_._3_._peg_._580 or 1423779_._3_._peg_._278.
- H2O + H+ + dCMP => NH3 + dUMP in the cytosol. dCMP aminohydrolase (EC 3.5.4.12), encoded by 1423779_._3_._peg_._1498.
- PRPP + Orotate => PPi + H+ + Orotidylic acid in the cytosol. Orotidine-5'-phosphate:diphosphate phospho-alpha-D-ribosyl-transferase (EC 2.4.2.10), encoded by 1423779_._3_._peg_._1757 or 1423779_._3_._peg_._1784.
- H+ + Orotidylic acid => CO2 + UMP in the cytosol. orotidine-5'-phosphate carboxy-lyase (UMP-forming) (EC 4.1.1.23), encoded by 1423779_._3_._peg_._1756.
- GTP + Uridine <=> GDP + H+ + UMP in the cytosol. GTP:uridine 5'-phosphotransferase (EC 2.7.1.48), encoded by 1423779_._3_._peg_._994.
- ATP + H+ + UMP <=> ADP + UDP in the cytosol. ATP:UMP phosphotransferase (EC 2.7.4.14, 2.7.4.22, 2.7.4.4), encoded by 1423779_._3_._peg_._714 or (1423779_._3_._peg_._1648 or 1423779_._3_._peg_._1975).
- ATP + Uridine <=> ADP + H+ + UMP in the cytosol. ATP:uridine 5'-phosphotransferase (EC 2.7.1.48), encoded by 1423779_._3_._peg_._994.
- ITP + Uridine <=> H+ + IDP + UMP in the cytosol. ITP:uridine 5'-phosphotransferase (EC 2.7.1.48), encoded by 1423779_._3_._peg_._994.
- ITP + Cytidine <=> CMP + H+ + IDP in the cytosol. ITP:cytidine 5'-phosphotransferase (EC 2.7.1.48), encoded by 1423779_._3_._peg_._249.
- H2O + S-Dihydroorotate <=> H+ + N-Carbamoyl-L-aspartate in the cytosol. (S)-Dihydroorotate amidohydrolase (EC 3.5.2.3), encoded by 1423779_._3_._peg_._26.
- GTP + Cytidine <=> GDP + CMP + H+ in the cytosol. GTP:cytidine 5'-phosphotransferase (EC 2.7.1.-, 2.7.1.48), encoded by 1423779_._3_._peg_._994.
- H2O + 2 ATP + L-Glutamine + H2CO3 => 2 ADP + Phosphate + L-Glutamate + 2 H+ + Carbamoylphosphate in the cytosol. hydrogen-carbonate:L-glutamine amido-ligase (ADP-forming, carbamate-phosphorylating) (EC 6.3.5.5), encoded by (1423779_._3_._peg_._27 or 1423779_._3_._peg_._37) and (1423779_._3_._peg_._28 or 1423779_._3_._peg_._38).
- L-Aspartate + Carbamoylphosphate => Phosphate + H+ + N-Carbamoyl-L-aspartate in the cytosol. Carbamoyl-phosphate:L-aspartate carbamoyltransferase (EC 2.1.3.2), encoded by 1423779_._3_._peg_._25.
- ATP + Cytidine <=> ADP + CMP + H+ in the cytosol. ATP:cytidine 5'-phosphotransferase (EC 2.7.1.-, 2.7.1.213, 2.7.1.48), encoded by 1423779_._3_._peg_._994.
- H2O + H+ + Deoxycytidine => NH3 + Deoxyuridine in the cytosol. Deoxycytidine aminohydrolase (EC 3.5.4.14, 3.5.4.5), encoded by 1423779_._3_._peg_._1557 or 1423779_._3_._peg_._1640.
- Phosphate + Deoxyuridine <=> Uracil + deoxyribose-1-phosphate in the cytosol. deoxyuridine:orthophosphate 2-deoxy-D-ribosyltransferase (EC 2.4.2.1, 2.4.2.23, 2.4.2.3), encoded by 1423779_._3_._peg_._1746 or 1423779_._3_._peg_._1745.
- Uracil + ribose-5-phosphate => H2O + Pseudouridine 5'-phosphate in the cytosol. uracil hydro-lyase (adding D-ribose 5-phosphate;pseudouridine-5'-phosphate-forming) (EC 3.2.-.-, 4.2.1.70), encoded by 1423779_._3_._peg_._254 and 1423779_._3_._peg_._36.
- Uracil + PRPP => PPi + H+ + UMP in the cytosol. UMP:diphosphate phospho-alpha-D-ribosyltransferase (EC 2.4.2.9), encoded by (1423779_._3_._peg_._1721 or 1423779_._3_._peg_._24) and 1423779_._3_._peg_._923.
- Phosphate + Uridine <=> Uracil + Ribose 1-phosphate in the cytosol. Uridine:phosphate alpha-D-ribosyltransferase (EC 2.4.2.2, 2.4.2.3), encoded by 1423779_._3_._peg_._1745.
- Phosphate + Cytidine <=> Cytosine + Ribose 1-phosphate in the cytosol. Cytidine:orthophosphate alpha-D-ribosyltransferase (EC 2.4.2.2), encoded by 1423779_._3_._peg_._1745.
- H2O + H+ + Cytidine => NH3 + Uridine in the cytosol. Cytidine aminohydrolase (EC 3.5.4.5), encoded by 1423779_._3_._peg_._1557 or 1423779_._3_._peg_._1640.
- ATP + UDP <=> ADP + UTP in the cytosol. ATP:UDP phosphotransferase (EC 2.7.4.6), encoded by 1423779_._3_._peg_._939.
- H2O + ATP + L-Glutamine + UTP => ADP + Phosphate + L-Glutamate + CTP + 2 H+ in the cytosol. UTP:L-glutamine amido-ligase (ADP-forming) (EC 6.3.4.2), encoded by 1423779_._3_._peg_._580 or 1423779_._3_._peg_._278.
- UTP + Cytidine <=> UDP + CMP + H+ in the cytosol. UTP:cytidine 5'-phosphotransferase (EC 2.7.1.48), encoded by 1423779_._3_._peg_._994.

Genes: 1423779_._3_._peg_._249, 1423779_._3_._peg_._939, 1423779_._3_._peg_._1153, 1423779_._3_._peg_._1756, 1423779_._3_._peg_._1498, 1423779_._3_._peg_._1757, 1423779_._3_._peg_._1784, 1423779_._3_._peg_._26, 1423779_._3_._peg_._994, 1423779_._3_._peg_._927, 1423779_._3_._peg_._254, 1423779_._3_._peg_._36, 1423779_._3_._peg_._1721, 1423779_._3_._peg_._24, 1423779_._3_._peg_._923, 1423779_._3_._peg_._580, 1423779_._3_._peg_._278, 1423779_._3_._peg_._25, 1423779_._3_._peg_._27, 1423779_._3_._peg_._37, 1423779_._3_._peg_._28, 1423779_._3_._peg_._38, 1423779_._3_._peg_._1745, 1423779_._3_._peg_._1648, 1423779_._3_._peg_._1975, 1423779_._3_._peg_._1557, 1423779_._3_._peg_._1640, 1423779_._3_._peg_._318, 1423779_._3_._peg_._806, 1423779_._3_._peg_._807, 1423779_._3_._peg_._714, 1423779_._3_._peg_._1746, 1423779_._3_._peg_._780, 1423779_._3_._peg_._814, 1423779_._3_._peg_._1316, 1423779_._3_._peg_._850, 1423779_._3_._peg_._241